One subsystem of Path2Models BMID000000140728, a genome-scale metabolic model of Shewanella sp. (strain W3-18-1): 10 reactions and 16 genes.
The model assigns no subsystems; reactions are grouped by the KEGG pathway of their KEGG reaction, so a group may be only a fragment of its pathway. Arrows are two-way because the pipeline did not curate directions.

- H2O + 4-ammoniobutanal + NAD(+) <=> 2 H(+) + NADH(2-) + 4-aminobutanoate in the intracellular. 4-aminobutanal:NAD+ 1-oxidoreductase (EC 1.2.1.-, 1.2.1.19, 1.2.1.3), encoded by Sputw3181_0214.
- CoA + 3-oxopropanoate + NAD(+) <=> NADH(2-) + CO(2) + acetyl-CoA(4-) in the intracellular. 3-Oxopropanoate:NAD+ oxidoreductase (decarboxylating, CoA-acetylating) (EC 1.2.1.-, 1.2.1.18, 1.2.1.27), encoded by Sputw3181_2703 or Sputw3181_3081 or MetaCyc_GCOY_2801_MONOMER or MetaCyc_GCOY_3180_MONOMER.
- CO(2) + acetyl-CoA(4-) + NADPH <=> CoA + 3-oxopropanoate + NADP(+) in the intracellular. 3-Oxopropanoate:NADP+ oxidoreductase (decarboxylating, CoA-acetylating) (EC 1.2.1.-, 1.2.1.18), encoded by Sputw3181_2703 or Sputw3181_3081.
- 3-oxopropanoate + L-alanine zwitterion <=> beta-alanine zwitterion + pyruvate in the intracellular. L-Alanine:3-oxopropanoate aminotransferase (EC 2.6.1.18), encoded by Sputw3181_3080 or Sputw3181_3064 or MetaCyc_GCOY_3179_MONOMER.
- 3-oxopropanoate + L-glutamate <=> beta-alanine zwitterion + 2-oxoglutarate in the intracellular. beta-alanine:2-oxoglutarate aminotransferase (EC 2.6.1.19, 2.6.1.55), encoded by Sputw3181_3064 or Sputw3181_3080 or MetaCyc_GCOY_3163_MONOMER.
- H(+) + diphosphate(3-) + AMP + (R)-pantothenate <=> beta-alanine zwitterion + ATP + (R)-pantoate in the intracellular. (R)-Pantoate:beta-alanine ligase (AMP-forming) (EC 6.3.2.1), encoded by Sputw3181_0810 or MetaCyc_GCOY_830_MONOMER.
- H(+) + L-aspartate(1-) <=> CO(2) + beta-alanine zwitterion in the intracellular. L-aspartate 1-carboxy-lyase (beta-alanine-forming) (EC 4.1.1.11, 4.1.1.15), encoded by Sputw3181_2632.
- H2O + 3-ammoniopropanal + NAD(+) <=> 2 H(+) + NADH(2-) + beta-alanine zwitterion in the intracellular. 3-aminopropanal:NAD+ oxidoreductase (EC 1.2.1.-, 1.2.1.19, 1.2.1.3, 1.2.1.5, 1.2.1.8), encoded by Sputw3181_0214.
- H(+) + 5'-S-methyl-5'-thioadenosine + spermine(4+) <=> spermidine(3+) + S-adenosylmethioninaminium in the intracellular. S-adenosylmethioninamine:spermidine 3-aminopropyltransferase (EC 2.5.1.16, 2.5.1.22), encoded by Sputw3181_0855 or MetaCyc_GCOY_3378_MONOMER.
- H2O + acryloyl-CoA(4-) <=> 3-hydroxypropanoyl-CoA(4-) in the intracellular. 3-Hydroxypropionyl-CoA hydro-lyase (EC 4.2.1.116, 4.2.1.17), encoded by Sputw3181_0013 or Sputw3181_1549.

Subsystem: beta-Alanine metabolism